Phosphatidylcholine Biosynthesis PC(22:1(13Z)/24:1(15Z)) (SMP0087149, PW088168)

Organism: Rattus norvegicus
Category: Metabolite Pathway / Metabolic
Propagated by homology from PW015723

Reactions and transport
1. PS(22:1(13Z)/24:1(15Z)) => Carbon dioxide + PE(22:1(13Z)/24:1(15Z)); enzyme: Phosphatidylserine decarboxylase proenzyme, mitochondrial (Pisd)
2. Transport: PE(22:1(13Z)/24:1(15Z)) [Endoplasmic Reticulum Membrane] => PE(22:1(13Z)/24:1(15Z)) [Mitochondrial membrane]
3. Transport: PE(22:1(13Z)/24:1(15Z)) [Mitochondrial Inner Membrane] => PE(22:1(13Z)/24:1(15Z)) [Mitochondrial membrane]
4. PE(22:1(13Z)/24:1(15Z)) + S-Adenosylmethionine => PE-NMe(22:1(13Z)/24:1(15Z)) + S-Adenosylhomocysteine; enzyme: Phosphatidylethanolamine N-methyltransferase (Pemt)
5. PE-NMe(22:1(13Z)/24:1(15Z)) + S-Adenosylmethionine => S-Adenosylhomocysteine + PE-NMe2(22:1(13Z)/24:1(15Z)); enzyme: Phosphatidylethanolamine N-methyltransferase (Pemt); EC 2.1.1.71
6. PE-NMe2(22:1(13Z)/24:1(15Z)) + S-Adenosylmethionine => S-Adenosylhomocysteine + PC(22:1(13Z)/24:1(15Z)); enzyme: Phosphatidylethanolamine N-methyltransferase (Pemt); EC 2.1.1.71
7. Transport: PC(22:1(13Z)/24:1(15Z)) [Endoplasmic Reticulum Membrane] => PC(22:1(13Z)/24:1(15Z)) [Mitochondrial membrane]
8. Ethanolamine + Adenosine triphosphate => Adenosine diphosphate + Hydrogen Ion + O-Phosphoethanolamine; enzyme: Choline/ethanolamine kinase (Chka); EC 2.7.1.82
9. Cytidine triphosphate + O-Phosphoethanolamine => CDP-Ethanolamine + Pyrophosphate; enzyme: Ethanolamine-phosphate cytidylyltransferase (Pcyt2); EC 2.7.7.14
10. DG(22:1(13Z)/24:1(15Z)/0:0) + CDP-Ethanolamine => Cytidine monophosphate + PE(22:1(13Z)/24:1(15Z)); enzyme: Cholinephosphotransferase 1 (Chpt1)
11. Choline + Adenosine triphosphate => Adenosine diphosphate + Phosphorylcholine; enzyme: Choline/ethanolamine kinase (Chka)
12. Cytidine triphosphate + Phosphorylcholine => CDP-Choline + Pyrophosphate; enzyme: Choline-phosphate cytidylyltransferase (Pcyt1a); EC 2.7.7.15
13. DG(22:1(13Z)/24:1(15Z)/0:0) + CDP-Choline => Cytidine monophosphate + PC(22:1(13Z)/24:1(15Z)) + Hydrogen Ion; enzyme: Cholinephosphotransferase 1 (Chpt1)

Proteins
Phosphatidylethanolamine N-methyltransferase (Pemt, Q08388); Phosphatidylserine decarboxylase proenzyme, mitochondrial (Pisd, D3ZAW2); Choline-phosphate cytidylyltransferase A (Pcyt1a, P19836); Ethanolamine-phosphate cytidylyltransferase (Pcyt2, O88637); Choline kinase alpha (Chka, Q01134); Cholinephosphotransferase 1 (Chpt1, Q66H21)

Metabolites
Adenosine diphosphate; Adenosine triphosphate; CDP-Choline; CDP-Ethanolamine; Carbon dioxide; Choline; Cytidine monophosphate; Cytidine triphosphate; DG(22:1(13Z)/24:1(15Z)/0:0); Ethanolamine; Hydrogen Ion; O-Phosphoethanolamine; PC(22:1(13Z)/24:1(15Z)); PE(22:1(13Z)/24:1(15Z)); PE-NMe(22:1(13Z)/24:1(15Z)); PE-NMe2(22:1(13Z)/24:1(15Z)); PS(22:1(13Z)/24:1(15Z)); Phosphorylcholine; Pyrophosphate; S-Adenosylhomocysteine; S-Adenosylmethionine

Description
Phosphatidylcholines (PC) are a class of phospholipids that incorporate a phosphocholine headgroup into a diacylglycerol backbone. They are the most abundant phospholipid in eukaryotic cell membranes and has both structural and signalling roles. In eukaryotes, there exist two phosphatidylcholine biosynthesis pathways: the Kennedy pathway and the methylation pathway. The Kennedy pathway begins with the direct phosphorylation of free choline into phosphocholine followed by conversion into CDP-choline and subsequently phosphatidylcholine. It is the major synthesis route in animals. The methylation pathway involves the 3 successive methylations of phosphatidylethanolamine to form phosphatidylcholine. The first reaction of the Kennedy pathway involves the cytosol-localized enzyme choline/ethanolamine kinase catalyzing the conversion of choline into phosphocholine. Second, choline-phosphate cytidylyltransferase, localized to the endoplasmic reticulum membrane, catalyzes the conversion of phosphocholine to CDP-choline. Last, choline/ethanolaminephosphotransferase catalyzes phosphatidylcholine biosynthesis from CDP-choline. It requires either magnesium or manganese ions as cofactors. A parallel Kennedy pathway forms phosphatidylethanolamine from ethanolamine - the only difference being a different enzyme, ethanolamine-phosphate cytidylyltransferase, catalyzing the second step. Phosphatidylethanolamine is also synthesized from phosphatidylserine in the mitochondrial membrane by phosphatidylserine decarboxylase. Phosphatidylethanolamine funnels into the methylation pathway in which phosphatidylethanolamine N-methyltransferase (PEMT) then catalyzes three sequential N-methylation steps to convert phosphatidylethanolamine to phosphatidylcholine. PEMT uses S-adenosyl-L-methionine as a methyl donor.

References
PMID 10493918, PMID 15489334, PMID 22673903, PMID 2166941, PMID 8381041